Arginine and proline metabolism in Campylobacter coli H56
Subsystem of AGORA2 Campylobacter coli H56, a genome-scale metabolic model of Campylobacter coli H56, version 2.01. It holds 29 reactions and 33 genes.

1. 1-Pyrroline-4-hydroxy-2-carboxylate aminohydrolase (decyclizing) (1P4H2CBXLAH), EC 3.5.4.22
   1-Pyrroline-4-hydroxy-2-carboxylate + H2O + H+ <-> 2,5-Dioxopentanoate + Ammonium  (cytosol)
   Genes: CCO96_RS03210
   MetaNetX MNXR93752

2. 5-deoxyadenosine nuclosidase (5DOAN)
   5-Deoxyadenosine + H2O -> 5-deoxyribose + Adenine  (cytosol)

3. acetylglutamate kinase (ACGK), EC 2.7.2.8
   N-acetyl-L-glutamate(2-) + ATP -> N-acetyl-L-gamma-glutamyl phosphate(3-) + ADP  (cytosol)
   Genes: 887312.3.832_2.peg
   MetaNetX MNXR382

4. N-acetylornithine carbamoyltransferase (ACOCT), EC 2.1.3.9
   N(2)-acetyl-L-ornithine + Carbamoyl phosphate -> N-Acetyl-L-citrulline + phosphate  (cytosol)
   Genes: CCO96_RS03095 or WP_002783049.1
   MetaNetX MNXR8742

5. acetylornithine transaminase (ACOTA), EC 2.6.1.11
   N(2)-acetyl-L-ornithine + 2-Oxoglutarate <-> 2-acetamido-5-oxopentanoate + L-glutamate  (cytosol)
   Genes: 887312.3.831_7.peg
   MetaNetX MNXR30610

6. glutamate 5-kinase (GLU5K), EC 2.7.2.11
   ATP + L-glutamate -> ADP + L-Glutamate 5-phosphate  (cytosol)
   Genes: 887312.3.851.peg
   MetaNetX MNXR32778

7. Glutamate-5-semialdehyde dehydrogenase, reversible (G5SDr), EC 1.2.1.41
   L-Glutamate 5-phosphate + H+ + NADPH <-> L-Glutamate 5-semialdehyde + NADP+ + phosphate  (cytosol)
   Genes: 887312.3.778.peg
   MetaNetX MNXR2454

8. Adenosylmethionine Decarboxylase (ADMDC), EC 4.1.1.50
   S-Adenosyl-L-methionine + H+ -> S-Adenosylmethioninamine + CO2  (cytosol)
   Rhea 15984; KEGG R00178; MetaNetX MNXR95455

9. allophanate hydrolase (ALPHNH), EC 3.5.1.54
   Allophanate + H2O + 3 H+ -> 2 CO2 + 2 Ammonium  (cytosol)
   Genes: (WP_002846089.1 or pxpB [WP_002787656.1]) or (CCO96_RS03950 and CCO96_RS03945)
   MetaNetX MNXR81667

10. amidase (AMID), EC 3.5.1.4
   4-Guanidinobutanamide + H2O -> 4-Guanidinobutanoate + Ammonium  (cytosol)
   Genes: CCO96_RS03390 or CCO96_RS08380
   MetaNetX MNXR81677

11. L-Arginine:glycine amidinotransferase (ARGAMDTR)
   4-Aminobutanoate + L-arginine <-> 4-Guanidinobutanoate + Ornithine  (cytosol)
   Genes: CCO96_RS08160 or FOC43_RS06105 [WP_002778066.1]

12. amidase (AMID2), EC 3.5.1.4
   H2O + 2-Phenylacetamide -> Ammonium + phenylacetate  (cytosol)
   Genes: CCO96_RS08380 or CCO96_RS03390
   MetaNetX MNXR81678

13. amidase (AMID4), EC 3.5.1.4
   Acetamide + H2O -> Acetate + Ammonium  (cytosol)
   Genes: CCO96_RS08380 or CCO96_RS03390
   MetaNetX MNXR81680

14. amidase (AMID5), EC 3.5.1.4
   Acrylamide + H2O -> acrylate + Ammonium  (cytosol)
   Genes: CCO96_RS08380 or CCO96_RS03390
   MetaNetX MNXR81681

15. arginine decarboxylase (ARGDC), EC 4.1.1.19
   L-arginine + H+ -> agmatinium(2+) + CO2  (cytosol)
   Genes: speA [WP_002776646.1] or CCO96_RS03700
   MetaNetX MNXR778

16. Agmantine deiminase (AGMD), EC 3.5.3.12
   agmatinium(2+) + H2O -> N-Carbamoylputrescine + Ammonium  (cytosol)
   Genes: CCO96_RS03380
   MetaNetX MNXR81576

17. Creatinine iminohydrolase (CRTNIH)
   creatinine + H2O + H+ <-> N-Methylhydantoin + Ammonium  (cytosol)
   Genes: CCO96_RS02145 or CCO96_RS02815 or ribA [WP_002778984.1]

18. L-Erythro-4-Hydroxyglutamate:2-Oxoglutarate Aminotransferase (EHGLAT), EC 2.6.1.1
   2-Oxoglutarate + erythro-4-hydroxy-L-glutamate(1-) -> 4-hydroxy-2-oxoglutarate(2-) + L-glutamate  (cytosol)
   Genes: FOC43_RS03865 [WP_002780059.1] or CCO96_RS04330 or WP_002778622.1 or CCO96_RS03710
   MetaNetX MNXR33771

19. gamma-glutamyl-gamma aminobutyric acid dehydrogenase (GGGABADr), EC 1.2.1.-
   gamma-glutamyl-gamma-butyraldehyde + H2O + NADP+ <-> gamma-glutamyl-gamma aminobutyric acid + 2 H+ + NADPH  (cytosol)
   Genes: WP_002783302.1 or CCO96_RS01690
   MetaNetX MNXR2598

20. Gamma-glutamyl-gamma aminobutyric acid dehydrogenase, NAD (GGGABARr), EC 1.2.1.-
   gamma-glutamyl-gamma-butyraldehyde + H2O + NAD+ <-> gamma-glutamyl-gamma aminobutyric acid + 2 H+ + NADH  (cytosol)
   Genes: WP_002783302.1 or CCO96_RS01690
   MetaNetX MNXR85589

21. Glutathionylspermidine synthetase (GSPMDS), EC 6.3.1.8
   ATP + Reduced glutathione + Spermidine -> ADP + Glutathionylspermidine + H+ + phosphate  (cytosol)
   Genes: WP_002778292.1
   MetaNetX MNXR2823

22. S-Adenosyl-L-methionine:[myelin-basic-protein]-arginine N-omega methyltransferase (MBPAOMT)
   S-Adenosyl-L-methionine + [Myeline basic protein] L-arginine <-> S-Adenosyl-L-homocysteine + H+ + [Myeline basic protein] N(omega)-methyl-L-arginine  (cytosol)
   Genes: FOC43_RS04910 [WP_002782930.1]

23. methylthioadenosine nucleosidase (MTAN), EC 3.2.2.16
   5-Methylthioadenosine + H2O -> 5-Methylthio-D-ribose + Adenine  (cytosol)
   MetaNetX MNXR3638

24. L-ProlineNADP+ 5-oxidoreductase (P5CRyr), EC 1.5.1.2
   NADP+ + L-proline <-> 1-Pyrroline-5-carboxylate + 2 H+ + NADPH  (cytosol)
   Genes: WP_002780246.1 or CCO96_RS06520
   MetaNetX MNXR7299

25. L-ProlineNAD+ 5-Oxidoreductase (PRO1x), EC 1.5.1.2, 1.5.99.8
   NAD+ + L-proline -> 1-Pyrroline-5-carboxylate + 2 H+ + NADH  (cytosol)
   Genes: WP_002780246.1 or CCO96_RS06520
   Rhea 14108; KEGG R01248; MetaNetX MNXR102303

26. Proline Dehydrogenase (PROD2), EC 1.5.-.-, 1.5.99.8
   FAD + L-proline -> 1-Pyrroline-5-carboxylate + FADH2 + H+  (cytosol)
   Genes: CCO96_RS08945
   KEGG R10507; MetaNetX MNXR103187

27. Proline dehydrogenase (trans-4-Hydroxy-L-proline) (PROD3), EC 1.5.99.8
   trans-4-hydroxy-L-proline + FAD <-> L-1-Pyrroline-3-hydroxy-5-carboxylate + FADH2 + H+  (cytosol)
   Genes: CCO96_RS08945
   MetaNetX MNXR85051

28. Spermidine:putrescine 4-aminobutyltransferase (PSCNABT)
   Putrescine + Spermidine <-> trimethylenediaminium + Homospermidine  (cytosol)
   Genes: WP_002785512.1

29. urease (UREA), EC 3.5.1.5
   H2O + 2 H+ + Urea -> CO2 + 2 Ammonium  (cytosol)
   Genes: CCO96_RS03390
   MetaNetX MNXR84402